KBase model GCF_000007925.1: Reactions with no subsystem
Organism: Prochlorococcus marinus subsp. marinus str. CCMP1375
187 reactions and 150 genes.

reaction | equation | compartment | EC | gene rule | PMID
rxn05250_c0: FACOAL160(ISO) | ATP + CoA + fa6 => PPi + AMP + fa6coa | cytosol | 6.2.1.3 | Pro_0399 | -
rxn10219_c0: isohexadecanoyl-1-acylglycerol-3-phosphate O-acyltransferase | fa6coa + 1-isohexadecanoyl-sn-glycerol 3-phosphate => CoA + H+ + 1,2-diisohexadecanoyl-sn-glycerol 3-phosphate | cytosol | 2.3.1.51 | Pro_0160 | -
rxn10225_c0: isohexadecanoyl-phosphatidate cytidylyltransferase | CTP + 1,2-diisohexadecanoyl-sn-glycerol 3-phosphate <=> PPi + H+ + CDP-1,2-diisohexadecanoylglycerol | cytosol | 2.7.7.41 | Pro_1111 | -
rxn10264_c0: isohexadecanoyl-CDPdiacylglycerol:sn-glycerol-3-phosphate 3-phosphatidyltransferase | Glycerol-3-phosphate + CDP-1,2-diisohexadecanoylglycerol <=> CMP + Diisohexadecanoylphosphatidylglycerophosphate | cytosol | 2.7.8.5 | Pro_0874 | -
rxn10258_c0: isohexadecanoyl-Diacylglycerol kinase | ATP + 1,2-Diisohexadecanoyl-sn-glycerol <=> ADP + 1,2-diisohexadecanoyl-sn-glycerol 3-phosphate | cytosol | 2.7.1.107 | Pro_0208 | -
rxn10210_c0: isohexadecanoyl-glycerol-3-phosphate O-acyltransferase | Glycerol-3-phosphate + fa6coa => CoA + 1-isohexadecanoyl-sn-glycerol 3-phosphate | cytosol | 2.3.1.15 | Pro_1408 and Pro_0157 | -
rxn05456_c0: 14-methyl-pentadecanoyl-ACP:[acyl-carrier-protein] transferase | CoA + 2 H+ + 14-methyl-pentadecanoyl-ACP <=> fa6coa + ACP | cytosol | 2.3.1.0 | Pro_0159 | -
rxn05457_c0: [Acyl-carrier-protein] acetyltransferase | CoA + Myristoyl-ACP <=> Myristoyl-CoA + ACP | cytosol | - | Pro_0159 | -
rxn10203_c0: myristoyl-glycerol-3-phosphate O-acyltransferase | Glycerol-3-phosphate + Myristoyl-CoA => CoA + 1-tetradecanoyl-sn-glycerol 3-phosphate | cytosol | 2.3.1.15 | Pro_1408 and Pro_0157 | -
rxn10212_c0: myristoyl-1-acylglycerol-3-phosphate O-acyltransferase | H+ + Myristoyl-CoA + 1-tetradecanoyl-sn-glycerol 3-phosphate => CoA + 1,2-ditetradecanoyl-sn-glycerol 3-phosphate | cytosol | 2.3.1.51 | Pro_0160 | -
rxn05459_c0: stearyl-ACP:[acyl-carrier-protein] transferase | CoA + H+ + Octodecanoyl-ACP <=> strcoa + ACP | cytosol | 2.3.1.3 | Pro_0159 | -
rxn10213_c0: stearoyl-1-acylglycerol-3-phosphate O-acyltransferase | H+ + strcoa + 1-octadecanoyl-sn-glycerol 3-phosphate => CoA + 1,2-dioctadecanoyl-sn-glycerol 3-phosphate | cytosol | 2.3.1.51 | Pro_0160 | -
rxn05453_c0: 13-methyl-tetra-decanoyl-ACP:[acyl-carrier-protein] transferase | CoA + 2 H+ + 13-methyl-tetra-decanoyl-ACP <=> fa3coa + ACP | cytosol | 2.3.1.0 | Pro_0159 | -
rxn10208_c0: isopentadecanoyl-glycerol-3-phosphate O-acyltransferase | Glycerol-3-phosphate + fa3coa => CoA + 1-isopentadecanoyl-sn-glycerol 3-phosphate | cytosol | 2.3.1.15 | Pro_1408 and Pro_0157 | -
rxn10217_c0: isopentadecanoyl-1-acylglycerol-3-phosphate O-acyltransferase | fa3coa + 1-isopentadecanoyl-sn-glycerol 3-phosphate => CoA + H+ + 1,2-diisopentadecanoyl-sn-glycerol 3-phosphate | cytosol | 2.3.1.51 | Pro_0160 | -
rxn10256_c0: isopentadecanoyl-Diacylglycerol kinase | ATP + 1,2-Diisopentadecanoyl-sn-glycerol <=> ADP + 1,2-diisopentadecanoyl-sn-glycerol 3-phosphate | cytosol | 2.7.1.107 | Pro_0208 | -
rxn10223_c0: isopentadecanoyl-phosphatidate cytidylyltransferase | CTP + 1,2-diisopentadecanoyl-sn-glycerol 3-phosphate <=> PPi + H+ + CDP-1,2-diisopentadecanoylglycerol | cytosol | 2.7.7.41 | Pro_1111 | -
rxn10262_c0: isopentadecanoyl-CDPdiacylglycerol:sn-glycerol-3-phosphate 3-phosphatidyltransferase | Glycerol-3-phosphate + CDP-1,2-diisopentadecanoylglycerol <=> CMP + Diisopentadecanoylphosphatidylglycerophosphate | cytosol | 2.7.8.5 | Pro_0874 | -
rxn05358_c0: 2-methylbutanoyl-CoA:[acyl-carrier-protein] transferase | 2-Methylbutyryl-CoA + ACP <=> CoA + H+ + 2-methylbutyryl-ACP | cytosol | 2.3.1.0 | Pro_0159 | -
rxn05359_c0: 4-methyl-3-oxo-hexanoyl-ACP:malonyl-[acyl-carrier-protein] C-acyltransferase (decarboxylating) | Malonyl-acyl-carrierprotein- + 2-methylbutyryl-ACP => CO2 + ACP + 4-methyl-3-oxo-hexanoyl-ACP | cytosol | 2.3.1.0 | Pro_1769 and Pro_0158 | -
rxn05408_c0: 2-methylpropionyl-CoA:[acyl-carrier-protein] transferase | Isobutyryl-CoA + ACP <=> CoA + H+ + isobutyryl-ACP | cytosol | 2.3.1.0 | Pro_0159 | -
rxn05409_c0: 2-methylpropionyl-ACP:malonyl-[acyl-carrier-protein] C-acyltransferase (decarboxylating) | Malonyl-acyl-carrierprotein- + isobutyryl-ACP => CO2 + ACP + 4-methyl-3-oxo-pentanoyl-ACP | cytosol | 2.3.1.0 | Pro_1769 and Pro_0158 | -
rxn05452_c0: 14-methyl-hexa-decanoyl-ACP:[acyl-carrier-protein] transferase | CoA + 2 H+ + 14-methyl-hexa-decanoyl-ACP <=> fa12coa + ACP | cytosol | 2.3.1.0 | Pro_0159 | -
rxn10215_c0: anteisoheptadecanoyl-1-acylglycerol-3-phosphate O-acyltransferase | fa12coa + 1-anteisoheptadecanoyl-sn-glycerol 3-phosphate => CoA + H+ + 1,2-dianteisoheptadecanoyl-sn-glycerol 3-phosphate | cytosol | 2.3.1.51 | Pro_0160 | -
rxn10254_c0: anteisoheptadecanoyl-Diacylglycerol kinase | ATP + 1,2-Dianteisoheptadecanoyl-sn-glycerol <=> ADP + 1,2-dianteisoheptadecanoyl-sn-glycerol 3-phosphate | cytosol | 2.7.1.107 | Pro_0208 | -
rxn10221_c0: anteisoheptadecanoyl-phosphatidate cytidylyltransferase | CTP + 1,2-dianteisoheptadecanoyl-sn-glycerol 3-phosphate <=> PPi + H+ + CDP-1,2-dianteisoheptadecanoylglycerol | cytosol | 2.7.7.41 | Pro_1111 | -
rxn10260_c0: anteisoheptadecanoyl-CDPdiacylglycerol:sn-glycerol-3-phosphate 3-phosphatidyltransferase | Glycerol-3-phosphate + CDP-1,2-dianteisoheptadecanoylglycerol <=> CMP + Dianteisoheptadecanoylphosphatidylglycerophosphate | cytosol | 2.7.8.5 | Pro_0874 | -
rxn10266_c0: anteisoheptadecanoyl-Phosphatidylglycerophosphate phosphohydrolase | H2O + Dianteisoheptadecanoylphosphatidylglycerophosphate => Phosphate + H+ + Dianteisoheptadecanoylphosphatidylglycerol | cytosol | 3.1.3.27 | - | -
rxn10338_c0: anteisoheptadecanoyl-cardiolipin synthase | 2 Dianteisoheptadecanoylphosphatidylglycerol => Glycerol + Anteisoheptadecanoylcardiolipin (B. subtilis) | cytosol | - | - | -
bio1_biomass: GramNegativeBiomass auto biomass | 35.5403 H2O + 40.1102 ATP + 0.00309647 NAD + 0.00309647 NADP + 0.00309647 CoA + 0.00309647 FAD + 0.00309647 Pyridoxal phosphate + 0.00309647 S-Adenosyl-L-methionine + 0.219088 L-Glutamate + 0.00309647 Heme + 0.00309647 Mn2+ + 0.50987 Glycine + 0.00309647 Zn2+ + 0.427934 L-Alanine + 0.135407 GTP + 0.285438 L-Lysine + 0.200831 L-Aspartate + 0.00309647 GSH + 0.00309647 Sulfate + 0.246697 L-Arginine + 0.0841036 CTP + 0.219088 L-Glutamine + 0.179456 L-Serine + 0.00309647 TPP + 0.00309647 Cu2+ + 0.127801 L-Methionine + 0.0908319 UTP + 0.00309647 Ca2+ + 0.0472019 L-Tryptophan + 0.154519 L-Phenylalanine + 0.120677 L-Tyrosine + 0.0761465 L-Cysteine + 0.00309647 Tetrahydrofolate + 0.00309647 Cl- + 0.375389 L-Leucine + 0.0203812 dATP + 0.00309647 Putrescine + 0.0792636 L-Histidine + 0.184355 L-Proline + 0.200831 L-Asparagine + 0.00309647 Co2+ + 0.352233 L-Valine + 0.211073 L-Threonine + 0.00309647 Calomide + 0.00309647 10-Formyltetrahydrofolate + 0.00309647 K+ + 0.00309647 Riboflavin + 0.0116647 dGTP + 0.00309647 Mg + 0.00309647 Spermidine + 0.241799 L-Isoleucine + 0.00309647 5-Methyltetrahydrofolate + 0.0116647 dCTP + 0.0203812 TTP + 0.00309647 Siroheme + 0.0250106 Bactoprenyl diphosphate + 0.00309647 Fe2+ + 0.00309647 fe3 + 0.00309647 ACP + 0.00309647 2-Demethylmenaquinone 8 + 0.0250106 core oligosaccharide lipid A + 0.00309647 Menaquinone 8 + 0.010648 phosphatidylethanolamine dioctadecanoyl + 0.010648 Phosphatidylglycerol dioctadecanoyl + 0.00309647 Ubiquinone-8 + 0.0250106 Peptidoglycan polymer (n subunits) + 0.010648 Diisoheptadecanoylphosphatidylethanolamine + 0.010648 Dianteisoheptadecanoylphosphatidylethanolamine + 0.010648 Diisoheptadecanoylphosphatidylglycerol + 0.010648 Dianteisoheptadecanoylphosphatidylglycerol + 0.010648 Stearoylcardiolipin (B. subtilis) + 0.010648 Isoheptadecanoylcardiolipin (B. subtilis) + 0.010648 Anteisoheptadecanoylcardiolipin (B. subtilis) + Protein biosynthesis + DNA replication + RNA transcription => 40 ADP + 39.9969 Phosphate + 0.48461 PPi + 40 H+ + 0.00309647 Dimethylbenzimidazole + 0.00309647 Cobinamide + Biomass + 0.00309647 apo-ACP + 0.0250106 Peptidoglycan polymer (n-1 subunits) | cytosol | - | - | -
rxn10199_c0: Peptidoglycan subunit synthesis | Undecaprenyl-diphospho-N-acetylmuramoyl--N-acetylglucosamine-L-ala-D-glu-meso-2-6-diaminopimeloyl-D-ala-D-ala + Peptidoglycan polymer (n-1 subunits) <=> Bactoprenyl diphosphate + Peptidoglycan polymer (n subunits) | cytosol | - | Pro_0423 | -
rxn10227_c0: anteisoheptadecanoyl-CDPdiacylglycerol-serine O-phosphatidyltransferase | L-Serine + CDP-1,2-dianteisoheptadecanoylglycerol => CMP + 2 H+ + Dianteisoheptadecanoylphosphatidylserine | cytosol | 2.7.8.8 | - | -
rxn10233_c0: anteisoheptadecanoyl-phosphatidylserine decarboxylase | 2 H+ + Dianteisoheptadecanoylphosphatidylserine => CO2 + Dianteisoheptadecanoylphosphatidylethanolamine | cytosol | 4.1.1.65 | - | -
rxn10206_c0: anteisoheptadecanoyl-glycerol-3-phosphate O-acyltransferase | Glycerol-3-phosphate + fa12coa => CoA + 1-anteisoheptadecanoyl-sn-glycerol 3-phosphate | cytosol | 2.3.1.15 | Pro_1408 and Pro_0157 | -
rxn05451_c0: 12-methyl-tetra-decanoyl-ACP:[acyl-carrier-protein] transferase | CoA + 2 H+ + 12-methyl-tetra-decanoyl-ACP <=> fa4coa + ACP | cytosol | 2.3.1.0 | Pro_0159 | -
rxn10209_c0: anteisopentadecanoyl-glycerol-3-phosphate O-acyltransferase | Glycerol-3-phosphate + fa4coa => CoA + 1-anteisopentadecanoyl-sn-glycerol 3-phosphate | cytosol | 2.3.1.15 | Pro_1408 and Pro_0157 | -
rxn10218_c0: anteisopentadecanoyl-1-acylglycerol-3-phosphate O-acyltransferase | fa4coa + 1-anteisopentadecanoyl-sn-glycerol 3-phosphate => CoA + H+ + 1,2-dianteisopentadecanoyl-sn-glycerol 3-phosphate | cytosol | 2.3.1.51 | Pro_0160 | -
rxn10224_c0: anteisopentadecanoyl-phosphatidate cytidylyltransferase | CTP + 1,2-dianteisopentadecanoyl-sn-glycerol 3-phosphate <=> PPi + H+ + CDP-1,2-dianteisopentadecanoylglycerol | cytosol | 2.7.7.41 | Pro_1111 | -
rxn10263_c0: anteisopentadecanoyl-CDPdiacylglycerol:sn-glycerol-3-phosphate 3-phosphatidyltransferase | Glycerol-3-phosphate + CDP-1,2-dianteisopentadecanoylglycerol <=> CMP + Dianteisopentadecanoylphosphatidylglycerophosphate | cytosol | 2.7.8.5 | Pro_0874 | -
rxn10257_c0: anteisopentadecanoyl-Diacylglycerol kinase | ATP + 1,2-Dianteisopentadecanoyl-sn-glycerol <=> ADP + 1,2-dianteisopentadecanoyl-sn-glycerol 3-phosphate | cytosol | 2.7.1.107 | Pro_0208 | -
rxn05455_c0: 12-methyl-tridecanoyl-ACP:[acyl-carrier-protein] transferase | CoA + 2 H+ + 12-methyl-tridecanoyl-ACP <=> fa1coa + ACP | cytosol | 2.3.1.0 | Pro_0159 | -
rxn10216_c0: isotetradecanoyl-1-acylglycerol-3-phosphate O-acyltransferase | fa1coa + 1-isotetradecanoyl-sn-glycerol 3-phosphate => CoA + H+ + 1,2-diisotetradecanoyl-sn-glycerol 3-phosphate | cytosol | 2.3.1.51 | Pro_0160 | -
rxn10222_c0: isotetradecanoyl-phosphatidate cytidylyltransferase | CTP + 1,2-diisotetradecanoyl-sn-glycerol 3-phosphate <=> PPi + H+ + CDP-1,2-diisotetradecanoylglycerol | cytosol | 2.7.7.41 | Pro_1111 | -
rxn10261_c0: isotetradecanoyl-CDPdiacylglycerol:sn-glycerol-3-phosphate 3-phosphatidyltransferase | Glycerol-3-phosphate + CDP-1,2-diisotetradecanoylglycerol <=> CMP + Diisotetradecanoylphosphatidylglycerophosphate | cytosol | 2.7.8.5 | Pro_0874 | -
rxn10255_c0: isotetradecanoyl-Diacylglycerol kinase | ATP + 1,2-Diisotetradecanoyl-sn-glycerol <=> ADP + 1,2-diisotetradecanoyl-sn-glycerol 3-phosphate | cytosol | 2.7.1.107 | Pro_0208 | -
rxn10207_c0: isotetradecanoyl-glycerol-3-phosphate O-acyltransferase | Glycerol-3-phosphate + fa1coa => CoA + 1-isotetradecanoyl-sn-glycerol 3-phosphate | cytosol | 2.3.1.15 | Pro_1408 and Pro_0157 | -
rxn05454_c0: 15-methyl-hexa-decanoyl-ACP:[acyl-carrier-protein] transferase | CoA + 2 H+ + 15-methyl-hexa-decanoyl-ACP <=> fa11coa + ACP | cytosol | 2.3.1.0 | Pro_0159 | -
rxn10205_c0: isoheptadecanoyl-glycerol-3-phosphate O-acyltransferase | Glycerol-3-phosphate + fa11coa => CoA + 1-isoheptadecanoyl-sn-glycerol 3-phosphate | cytosol | 2.3.1.15 | Pro_1408 and Pro_0157 | -
rxn10214_c0: isoheptadecanoyl-1-acylglycerol-3-phosphate O-acyltransferase | fa11coa + 1-isoheptadecanoyl-sn-glycerol 3-phosphate => CoA + H+ + 1,2-diisoheptadecanoyl-sn-glycerol 3-phosphate | cytosol | 2.3.1.51 | Pro_0160 | -
rxn10253_c0: isoheptadecanoyl-Diacylglycerol kinase | ATP + 1,2-Diisoheptadecanoyl-sn-glycerol <=> ADP + 1,2-diisoheptadecanoyl-sn-glycerol 3-phosphate | cytosol | 2.7.1.107 | Pro_0208 | -
rxn10220_c0: isoheptadecanoyl-phosphatidate cytidylyltransferase | CTP + 1,2-diisoheptadecanoyl-sn-glycerol 3-phosphate <=> PPi + H+ + CDP-1,2-diisoheptadecanoylglycerol | cytosol | 2.7.7.41 | Pro_1111 | -
rxn10259_c0: isoheptadecanoyl-CDPdiacylglycerol:sn-glycerol-3-phosphate 3-phosphatidyltransferase | Glycerol-3-phosphate + CDP-1,2-diisoheptadecanoylglycerol <=> CMP + Diisoheptadecanoylphosphatidylglycerophosphate | cytosol | 2.7.8.5 | Pro_0874 | -
rxn10265_c0: isoheptadecanoyl-Phosphatidylglycerophosphate phosphohydrolase | H2O + Diisoheptadecanoylphosphatidylglycerophosphate => Phosphate + H+ + Diisoheptadecanoylphosphatidylglycerol | cytosol | 3.1.3.27 | - | -
rxn10337_c0: isoheptadecanoyl-cardiolipin synthase | 2 Diisoheptadecanoylphosphatidylglycerol => Glycerol + Isoheptadecanoylcardiolipin (B. subtilis) | cytosol | - | - | -
rxn10226_c0: isoheptadecanoyl-CDPdiacylglycerol-serine O-phosphatidyltransferase | L-Serine + CDP-1,2-diisoheptadecanoylglycerol => CMP + 2 H+ + Diisoheptadecanoylphosphatidylserine | cytosol | 2.7.8.8 | - | -
rxn10232_c0: isoheptadecanoyl-phosphatidylserine decarboxylase | 2 H+ + Diisoheptadecanoylphosphatidylserine => CO2 + Diisoheptadecanoylphosphatidylethanolamine | cytosol | 4.1.1.65 | - | -
rxn05383_c0: 3-methylbutanoyl-CoA:[acyl-carrier-protein] transferase | Isovaleryl-CoA + ACP <=> CoA + H+ + isovaleryl-ACP | cytosol | 2.3.1.0 | Pro_0159 | -
rxn05384_c0: 3-methylbutanoyl-ACP:malonyl-[acyl-carrier-protein] C-acyltransferase (decarboxylating) | Malonyl-acyl-carrierprotein- + isovaleryl-ACP => CO2 + ACP + 5-methyl-3-oxo-hexanoyl-ACP | cytosol | 2.3.1.0 | Pro_1769 and Pro_0158 | -
rxn05385_c0: 5-methyl-3-oxo-hexanoyl-ACP:NADP+ oxidoreductase | NADPH + H+ + 5-methyl-3-oxo-hexanoyl-ACP <=> NADP + 5-methyl-3-hydroxy-hexanoyl-ACP | cytosol | 1.1.1.0 | Pro_0789 and Pro_0452 | -
rxn05386_c0: 5-methyl-3-hydroxy-hexanoyl-ACP hydro-lyase | 5-methyl-3-hydroxy-hexanoyl-ACP => H2O + 5-methyl-trans-hex-2-enoyl-ACP | cytosol | 4.2.1.0 | - | -
rxn05439_c0: 5-methyl-trans-hex-2-enoyl-ACP:NAD+ oxidoreductase (A-specific) | NADH + H+ + 5-methyl-trans-hex-2-enoyl-ACP => NAD + 5-methyl-hexanoyl-ACP | cytosol | 1.3.1.0 | Pro_0314 | -
rxn05388_c0: 5-methyl-hexanoyl-ACP:malonyl-[acyl-carrier-protein] C-acyltransferase (decarboxylating) | Malonyl-acyl-carrierprotein- + 5-methyl-hexanoyl-ACP => CO2 + ACP + 7-methyl-3-oxo-octanoyl-ACP | cytosol | 2.3.1.0 | Pro_1769 and Pro_0158 | -
rxn05389_c0: 7-methyl-3-oxo-octanoyl-ACP:NADP+ oxidoreductase | NADPH + H+ + 7-methyl-3-oxo-octanoyl-ACP <=> NADP + 7-methyl-3-hydroxy-octanoyl-ACP | cytosol | 1.1.1.0 | Pro_0789 and Pro_0452 | -
rxn05390_c0: 7-methyl-3-hydroxy-octanoyl-ACP hydro-lyase | 7-methyl-3-hydroxy-octanoyl-ACP => H2O + 7-methyl-trans-oct-2-enoyl-ACP | cytosol | 4.2.1.0 | - | -
rxn05440_c0: 7-methyl-trans-oct-2-enoyl-ACP:NAD+ oxidoreductase (A-specific) | NADH + H+ + 7-methyl-trans-oct-2-enoyl-ACP => NAD + 7-methyl-octanoyl-ACP | cytosol | 1.3.1.0 | Pro_0314 | -
rxn05392_c0: 7-methyl-octanoyl-ACP:malonyl-[acyl-carrier-protein] C-acyltransferase (decarboxylating) | Malonyl-acyl-carrierprotein- + 7-methyl-octanoyl-ACP => CO2 + ACP + 9-methyl-3-oxo-decanoyl-ACP | cytosol | 2.3.1.0 | Pro_1769 and Pro_0158 | -
rxn05393_c0: 9-methyl-3-oxo-decanoyl-ACP:NADP+ oxidoreductase | NADPH + H+ + 9-methyl-3-oxo-decanoyl-ACP <=> NADP + 9-methyl-3-hydroxy-decanoyl-ACP | cytosol | 1.1.1.0 | Pro_0789 and Pro_0452 | -
rxn05394_c0: 9-methyl-3-hydroxy-decanoyl-ACP hydro-lyase | 9-methyl-3-hydroxy-decanoyl-ACP => H2O + 9-methyl-trans-dec-2-enoyl-ACP | cytosol | 4.2.1.0 | - | -
rxn05441_c0: 9-methyl-trans-dec-2-enoyl-ACP:NAD+ oxidoreductase (A-specific) | NADH + H+ + 9-methyl-trans-dec-2-enoyl-ACP => NAD + 9-methyl-decanoyl-ACP | cytosol | 1.3.1.0 | Pro_0314 | -
rxn05396_c0: 9-methyl-decanoyl-ACP:malonyl-[acyl-carrier-protein] C-acyltransferase (decarboxylating) | Malonyl-acyl-carrierprotein- + 9-methyl-decanoyl-ACP => CO2 + ACP + 11-methyl-3-oxo-dodecanoyl-ACP | cytosol | 2.3.1.0 | Pro_1769 and Pro_0158 | -
rxn05397_c0: 11-methyl-3-oxo-dodecanoyl-ACP:NADP+ oxidoreductase | NADPH + H+ + 11-methyl-3-oxo-dodecanoyl-ACP <=> NADP + 11-methyl-3-hydroxy-dodecanoyl-ACP | cytosol | 1.1.1.0 | Pro_0789 and Pro_0452 | -
rxn05398_c0: 11-methyl-3-hydroxy-dodecanoyl-ACP hydro-lyase | 11-methyl-3-hydroxy-dodecanoyl-ACP => H2O + 11-methyl-trans-dodec-2-enoyl-ACP | cytosol | 4.2.1.0 | - | -
rxn05442_c0: 11-methyl-trans-dodec-2-enoyl-ACP:NAD+ oxidoreductase (A-specific) | NADH + H+ + 11-methyl-trans-dodec-2-enoyl-ACP => NAD + 11-methyl-dodecanoyl-ACP | cytosol | 1.3.1.0 | Pro_0314 | -
rxn05400_c0: 11-methyl-dodecanoyl-ACP:malonyl-[acyl-carrier-protein] C-acyltransferase (decarboxylating) | Malonyl-acyl-carrierprotein- + 11-methyl-dodecanoyl-ACP => CO2 + ACP + 13-methyl-3-oxo-tetra-decanoyl-ACP | cytosol | 2.3.1.0 | Pro_1769 and Pro_0158 | -
rxn05401_c0: 13-methyl-3-oxo-tetra-decanoyl-ACP:NADP+ oxidoreductase | NADPH + H+ + 13-methyl-3-oxo-tetra-decanoyl-ACP <=> NADP + 13-methyl-3-hydroxy-tetra-decanoyl-ACP | cytosol | 1.1.1.0 | Pro_0789 and Pro_0452 | -
rxn05402_c0: 13-methyl-3-hydroxy-tetra-decanoyl-ACP hydro-lyase | 13-methyl-3-hydroxy-tetra-decanoyl-ACP => H2O + 13-methyl-trans-tetra-dec-2-enoyl-ACP | cytosol | 4.2.1.0 | - | -
rxn05443_c0: 13-methyl-trans-tetra-dec-2-enoyl-ACP:NAD+ oxidoreductase (A-specific) | NADH + H+ + 13-methyl-trans-tetra-dec-2-enoyl-ACP => NAD + 13-methyl-tetra-decanoyl-ACP | cytosol | 1.3.1.0 | Pro_0314 | -
rxn05404_c0: 13-methyl-tetra-decanoyl-ACP:malonyl-[acyl-carrier-protein] C-acyltransferase (decarboxylating) | Malonyl-acyl-carrierprotein- + 13-methyl-tetra-decanoyl-ACP => CO2 + ACP + 15-methyl-3-oxo-hexa-decanoyl-ACP | cytosol | 2.3.1.0 | Pro_1769 and Pro_0158 | -
rxn05405_c0: 15-methyl-3-oxo-hexa-decanoyl-ACP:NADP+ oxidoreductase | NADPH + H+ + 15-methyl-3-oxo-hexa-decanoyl-ACP <=> NADP + 15-methyl-3-hydroxy-hexa-decanoyl-ACP | cytosol | 1.1.1.0 | Pro_0789 and Pro_0452 | -
rxn05406_c0: 15-methyl-3-hydroxy-hexa-decanoyl-ACP hydro-lyase | 15-methyl-3-hydroxy-hexa-decanoyl-ACP => H2O + 15-methyl-trans-hexa-dec-2-enoyl-ACP | cytosol | 4.2.1.0 | - | -
rxn05444_c0: 15-methyl-trans-hexa-dec-2-enoyl-ACP:NAD+ oxidoreductase (A-specific) | NADH + H+ + 15-methyl-trans-hexa-dec-2-enoyl-ACP => NAD + 15-methyl-hexa-decanoyl-ACP | cytosol | 1.3.1.0 | Pro_0314 | -
rxn05410_c0: 4-methyl-3-oxo-pentanoyl-ACP:NADP+ oxidoreductase | NADPH + H+ + 4-methyl-3-oxo-pentanoyl-ACP <=> NADP + 4-methyl-3-hydroxy-pentanoyl-ACP | cytosol | 1.1.1.0 | Pro_0789 and Pro_0452 | -
rxn05360_c0: 4-methyl-3-oxo-hexanoyl-ACP:NADP+ oxidoreductase | NADPH + H+ + 4-methyl-3-oxo-hexanoyl-ACP <=> NADP + 4-methyl-3-hydroxy-hexanoyl-ACP | cytosol | 1.1.1.0 | Pro_0789 and Pro_0452 | -
rxn05361_c0: 4-methyl-3-hydroxy-hexanoyl-ACP hydro-lyase | 4-methyl-3-hydroxy-hexanoyl-ACP => H2O + 4-methyl-trans-hex-2-enoyl-ACP | cytosol | 4.2.1.0 | - | -
rxn05433_c0: 4-methyl-trans-hex-2-enoyl-ACP:NAD+ oxidoreductase (A-specific) | NADH + H+ + 4-methyl-trans-hex-2-enoyl-ACP => NAD + 4-methyl-hexanoyl-ACP | cytosol | 1.3.1.0 | Pro_0314 | -
rxn05363_c0: 4-methyl-hexanoyl-ACP:malonyl-[acyl-carrier-protein] C-acyltransferase (decarboxylating) | Malonyl-acyl-carrierprotein- + 4-methyl-hexanoyl-ACP => CO2 + ACP + 6-methyl-3-oxo-octanoyl-ACP | cytosol | 2.3.1.0 | Pro_1769 and Pro_0158 | -
rxn05364_c0: 6-methyl-3-oxo-octanoyl-ACP:NADP+ oxidoreductase | NADPH + H+ + 6-methyl-3-oxo-octanoyl-ACP <=> NADP + 6-methyl-3-hydroxy-octanoyl-ACP | cytosol | 1.1.1.0 | Pro_0789 and Pro_0452 | -
rxn05365_c0: 6-methyl-3-hydroxy-octanoyl-ACP hydro-lyase | 6-methyl-3-hydroxy-octanoyl-ACP => H2O + 6-methyl-trans-oct-2-enoyl-ACP | cytosol | 4.2.1.0 | - | -
rxn05434_c0: 6-methyl-trans-oct-2-enoyl-ACP:NAD+ oxidoreductase (A-specific) | NADH + H+ + 6-methyl-trans-oct-2-enoyl-ACP => NAD + 6-methyl-octanoyl-ACP | cytosol | 1.3.1.0 | Pro_0314 | -
rxn05367_c0: 6-methyl-octanoyl-ACP:malonyl-[acyl-carrier-protein] C-acyltransferase (decarboxylating) | Malonyl-acyl-carrierprotein- + 6-methyl-octanoyl-ACP => CO2 + ACP + 8-methyl-3-oxo-decanoyl-ACP | cytosol | 2.3.1.0 | Pro_1769 and Pro_0158 | -
rxn05368_c0: 8-methyl-3-oxo-decanoyl-ACP:NADP+ oxidoreductase | NADPH + H+ + 8-methyl-3-oxo-decanoyl-ACP <=> NADP + 8-methyl-3-hydroxy-decanoyl-ACP | cytosol | 1.1.1.0 | Pro_0789 and Pro_0452 | -
rxn05369_c0: 8-methyl-3-hydroxy-decanoyl-ACP hydro-lyase | 8-methyl-3-hydroxy-decanoyl-ACP => H2O + 8-methyl-trans-dec-2-enoyl-ACP | cytosol | 4.2.1.0 | - | -
rxn05435_c0: 8-methyl-trans-dec-2-enoyl-ACP:NAD+ oxidoreductase (A-specific) | NADH + H+ + 8-methyl-trans-dec-2-enoyl-ACP => NAD + 8-methyl-decanoyl-ACP | cytosol | 1.3.1.0 | Pro_0314 | -
rxn05371_c0: 8-methyl-decanoyl-ACP:malonyl-[acyl-carrier-protein] C-acyltransferase (decarboxylating) | Malonyl-acyl-carrierprotein- + 8-methyl-decanoyl-ACP => CO2 + ACP + 10-methyl-3-oxo-dodecanoyl-ACP | cytosol | 2.3.1.0 | Pro_1769 and Pro_0158 | -
rxn05372_c0: 10-methyl-3-oxo-dodecanoyl-ACP:NADP+ oxidoreductase | NADPH + H+ + 10-methyl-3-oxo-dodecanoyl-ACP <=> NADP + 10-methyl-3-hydroxy-dodecanoyl-ACP | cytosol | 1.1.1.0 | Pro_0789 and Pro_0452 | -
rxn05373_c0: 10-methyl-3-hydroxy-dodecanoyl-ACP hydro-lyase | 10-methyl-3-hydroxy-dodecanoyl-ACP => H2O + 10-methyl-trans-dodec-2-enoyl-ACP | cytosol | 4.2.1.0 | - | -
rxn05436_c0: 10-methyl-trans-dodec-2-enoyl-ACP:NAD+ oxidoreductase (A-specific) | NADH + H+ + 10-methyl-trans-dodec-2-enoyl-ACP => NAD + 10-methyl-dodecanoyl-ACP | cytosol | 1.3.1.0 | Pro_0314 | -
rxn05375_c0: 10-methyl-dodecanoyl-ACP:malonyl-[acyl-carrier-protein] C-acyltransferase (decarboxylating) | Malonyl-acyl-carrierprotein- + 10-methyl-dodecanoyl-ACP => CO2 + ACP + 12-methyl-3-oxo-tetra-decanoyl-ACP | cytosol | 2.3.1.0 | Pro_1769 and Pro_0158 | -
rxn05376_c0: 12-methyl-3-oxo-tetra-decanoyl-ACP:NADP+ oxidoreductase | NADPH + H+ + 12-methyl-3-oxo-tetra-decanoyl-ACP <=> NADP + 12-methyl-3-hydroxy-tetra-decanoyl-ACP | cytosol | 1.1.1.0 | Pro_0789 and Pro_0452 | -
rxn05377_c0: 12-methyl-3-hydroxy-tetra-decanoyl-ACP hydro-lyase | 12-methyl-3-hydroxy-tetra-decanoyl-ACP => H2O + 12-methyl-trans-tetra-dec-2-enoyl-ACP | cytosol | 4.2.1.0 | - | -
rxn05437_c0: 12-methyl-trans-tetra-dec-2-enoyl-ACP:NAD+ oxidoreductase (A-specific) | NADH + H+ + 12-methyl-trans-tetra-dec-2-enoyl-ACP => NAD + 12-methyl-tetra-decanoyl-ACP | cytosol | 1.3.1.0 | Pro_0314 | -
rxn05379_c0: 12-methyl-tetra-decanoyl-ACP:malonyl-[acyl-carrier-protein] C-acyltransferase (decarboxylating) | Malonyl-acyl-carrierprotein- + 12-methyl-tetra-decanoyl-ACP => CO2 + ACP + 14-methyl-3-oxo-hexa-decanoyl-ACP | cytosol | 2.3.1.0 | Pro_1769 and Pro_0158 | -
rxn05380_c0: 14-methyl-3-oxo-hexa-decanoyl-ACP:NADP+ oxidoreductase | NADPH + H+ + 14-methyl-3-oxo-hexa-decanoyl-ACP <=> NADP + 14-methyl-3-hydroxy-hexa-decanoyl-ACP | cytosol | 1.1.1.0 | Pro_0789 and Pro_0452 | -
rxn05381_c0: 14-methyl-3-hydroxy-hexa-decanoyl-ACP hydro-lyase | 14-methyl-3-hydroxy-hexa-decanoyl-ACP => H2O + 14-methyl-trans-hexa-dec-2-enoyl-ACP | cytosol | 4.2.1.0 | - | -
rxn05438_c0: 14-methyl-trans-hexa-dec-2-enoyl-ACP:NAD+ oxidoreductase (A-specific) | NADH + H+ + 14-methyl-trans-hexa-dec-2-enoyl-ACP => NAD + 14-methyl-hexa-decanoyl-ACP | cytosol | 1.3.1.0 | Pro_0314 | -
rxn00973_c0: citrate hydroxymutase | Citrate <=> Isocitrate | cytosol | 4.2.1.3 | Pro_1866 | -
rxn13783_c0: DNA replication | => DNA replication | cytosol | - | Pro_1137 and Pro_0751 and Pro_0497 and Pro_0005 and Pro_1796 and Pro_0151 and Pro_1784 and Pro_0567 and Pro_0502 and Pro_0071 and Pro_0174 and Pro_1818 and Pro_0001 and Pro_0432 and Pro_1841 and Pro_0335 and Pro_0757 | -
rxn12008_c0: rxn12008 | Isopentenyldiphosphate + all-trans-Heptaprenyl diphosphate => PPi + H+ + Farnesylfarnesylgeraniol | cytosol | 2.5.1.- | Pro_1042 | -
rxn05028_c0: (E)-octaprenyl-diphosphate:isopentenyl-diphosphate octaprenyltranstransferase | Isopentenyldiphosphate + Farnesylfarnesylgeraniol => PPi + H+ + Solanesyl diphosphate | cytosol | 2.5.1.-, 2.5.1.84, 2.5.1.85 | Pro_1042 | -
rxn12637_c0: aminopeptidase | H2O + gly-asp-L <=> Glycine + L-Aspartate | cytosol | 3.4.13.18 | Pro_0475 or Pro_1413 | -
rxn12846_c0: Gly-Phe aminopeptidase | H2O + Gly-Phe <=> Glycine + L-Phenylalanine | cytosol | 3.4.11.2 | Pro_0475 or Pro_1413 | -
rxn12641_c0: aminopeptidase | H2O + L-alanylglycine <=> Glycine + L-Alanine | cytosol | 3.4.13.18 | Pro_0475 or Pro_1413 | -
rxn12847_c0: Gly-Try aminopeptidase | H2O + Gly-Tyr <=> Glycine + L-Tyrosine | cytosol | 3.4.11.2 | Pro_0475 or Pro_1413 | -
rxn12646_c0: aminopeptidase | H2O + Gly-Gln <=> Glycine + L-Glutamine | cytosol | 3.4.13.18 | Pro_0475 or Pro_1413 | -
rxn12844_c0: Gly-Cys aminopeptidase | H2O + Gly-Cys <=> Glycine + L-Cysteine | cytosol | 3.4.11.2 | Pro_0475 or Pro_1413 | -
rxn12634_c0: methionyl aminopeptidase | H2O + gly-glu-L <=> L-Glutamate + Glycine | cytosol | - | Pro_0475 or Pro_1413 | -
rxn01210_c0: 10-Formyltetrahydrofolate:L-glutamate ligase (ADP-forming) | ATP + L-Glutamate + 10-Formyltetrahydrofolate => ADP + Phosphate + H+ + 10-Formyl-THF-L-glutamate | cytosol | 6.3.2.12, 6.3.2.17 | Pro_1376 | -
rxn12640_c0: methionyl aminopeptidase | H2O + ala-L-glu-L <=> L-Glutamate + L-Alanine | cytosol | - | Pro_0475 or Pro_1413 | -
rxn02339_c0: 4-Hydroxy-L-glutamate:2-oxoglutarate aminotransferase | 2-Oxoglutarate + 4-Hydroxy-L-glutamate <=> L-Glutamate + 4-Hydroxy-2-oxoglutarate | cytosol | 2.6.1.23 | Pro_1018 | -
rxn02792_c0: gamma-glutamyltranspeptidase family protein | L-Glutamate + H+ + L-3-Cyanoalanine => H2O + CO2 + gamma-Glutamyl-3-aminopropiononitrile | cytosol | 2.3.2.2 | Pro_1522 | -
rxn12644_c0: methionyl aminopeptidase | H2O + ala-L-Thr-L <=> L-Alanine + L-Threonine | cytosol | - | Pro_0475 or Pro_1413 | -
rxn12639_c0: aminopeptidase | H2O + Ala-Gln <=> L-Alanine + L-Glutamine | cytosol | 3.4.13.18 | Pro_0475 or Pro_1413 | -
rxn12633_c0: aminopeptidase | H2O + ala-L-asp-L <=> L-Alanine + L-Aspartate | cytosol | 3.4.13.18 | Pro_0475 or Pro_1413 | -
rxn12642_c0: aminopeptidase | H2O + Ala-His <=> L-Alanine + L-Histidine | cytosol | 3.4.13.18 | Pro_0475 or Pro_1413 | -
rxn12636_c0: methionyl aminopeptidase | H2O + H+ + met-L-ala-L <=> L-Alanine + L-Methionine | cytosol | - | Pro_0475 or Pro_1413 | -
rxn12635_c0: aminopeptidase | H2O + Gly-Met <=> Glycine + L-Methionine | cytosol | 3.4.13.18 | Pro_0475 or Pro_1413 | -
rxn12845_c0: Gly-Leu aminopeptidase | H2O + Gly-Leu <=> Glycine + L-Leucine | cytosol | 3.4.11.2 | Pro_0475 or Pro_1413 | -
rxn12645_c0: methionyl aminopeptidase | H2O + gly-asn-L <=> Glycine + L-Asparagine | cytosol | - | Pro_0475 or Pro_1413 | -
rxn10060_c0: NAD kinase (dTTP) | NAD + TTP <=> NADP + H+ + dTDP | cytosol | 2.7.1.23 | Pro_0180 and Pro_1343 | -
rxn12638_c0: methionyl aminopeptidase | H2O + gly-pro-L => Glycine + L-Proline | cytosol | - | Pro_0475 or Pro_1413 | -
rxn05248_c0: FACOAL150(anteiso) | ATP + CoA + fa4 => PPi + AMP + fa4coa | cytosol | 6.2.1.3 | Pro_0399 | -
rxn05229_c0: NCAIR synthetase and NCAIR mutase | ATP + H2CO3 + AIR => ADP + Phosphate + H+ + 5'-Phosphoribosyl-4-carboxy-5-aminoimidazole | cytosol | - | Pro_1008 and Pro_0191 | -
rxn05450_c0: 14-methyl-trans-pentadec-2-enoyl-ACP:NAD+ oxidoreductase (A-specific) | NADH + H+ + 14-methyl-trans-pentadec-2-enoyl-ACP => NAD + 14-methyl-pentadecanoyl-ACP | cytosol | 1.3.1.0 | Pro_0314 | -
rxn09997_c0: 4-amino-5-hydroxymethyl-2-methylpyrimidine synthetase | H2O + AIR <=> 0.5 O2 + Phosphate + H+ + Glycolaldehyde + Toxopyrimidine | cytosol | - | Pro_1771 | -
rxn06673_c0: Acetyl-CoA:carbon-dioxide ligase (ADP-forming) | Acetyl-CoA + Carboxybiotin-carboxyl-carrier protein => Malonyl-CoA + Holo-[carboxylase] | cytosol | 6.4.1.2 | Pro_0534 and Pro_0859 | -
rxn05448_c0: 10-methyl-trans-undec-2-enoyl-ACP:NAD+ oxidoreductase (A-specific) | NADH + H+ + 10-methyl-trans-undec-2-enoyl-ACP => NAD + 10-methyl-undecanoyl-ACP | cytosol | 1.3.1.0 | Pro_0314 | -
rxn05425_c0: 10-methyl-undecanoyl-ACP:malonyl-[acyl-carrier-protein] C-acyltransferase (decarboxylating) | Malonyl-acyl-carrierprotein- + 10-methyl-undecanoyl-ACP => CO2 + ACP + 12-methyl-3-oxo-tridecanoyl-ACP | cytosol | 2.3.1.0 | Pro_1769 and Pro_0158 | -
rxn05426_c0: 12-methyl-3-oxo-tridecanoyl-ACP:NADP+ oxidoreductase | NADPH + H+ + 12-methyl-3-oxo-tridecanoyl-ACP <=> NADP + 12-methyl-3-hydroxy-tridecanoyl-ACP | cytosol | 1.1.1.0 | Pro_0789 and Pro_0452 | -
rxn05446_c0: 6-methyl-trans-hept-2-enoyl-ACP:NAD+ oxidoreductase (A-specific) | NADH + H+ + 6-methyl-trans-hept-2-enoyl-ACP => NAD + 6-methyl-heptanoyl-ACP | cytosol | 1.3.1.0 | Pro_0314 | -
rxn05417_c0: 6-methyl-heptanoyl-ACP:malonyl-[acyl-carrier-protein] C-acyltransferase (decarboxylating) | Malonyl-acyl-carrierprotein- + 6-methyl-heptanoyl-ACP => CO2 + ACP + 8-methyl-3-oxo-nonanoyl-ACP | cytosol | 2.3.1.0 | Pro_1769 and Pro_0158 | -
rxn05418_c0: 8-methyl-3-oxo-nonanoyl-ACP:NADP+ oxidoreductase | NADPH + H+ + 8-methyl-3-oxo-nonanoyl-ACP <=> NADP + 8-methyl-3-hydroxy-nonanoyl-ACP | cytosol | 1.1.1.0 | Pro_0789 and Pro_0452 | -
rxn09562_c0: guanylate kinase (GMP:dATP) | H+ + dATP + GMP <=> GDP + dADP | cytosol | - | Pro_0465 | -
rxn13784_c0: RNA transcription | => RNA transcription | cytosol | - | Pro_1354 and Pro_1762 and Pro_1863 and Pro_1791 and Pro_1647 and Pro_1300 and Pro_1640 and Pro_0495 and Pro_1689 | -
rxn00058_c0: Ferrocytochrome-c:oxygen oxidoreductase | O2 + 4 H+ + 4 Cytochrome c2+ <=> 2 H2O + 4 Cytochrome c3+ | cytosol | 1.7.2.1, 1.9.3.1 | Pro_0442 or Pro_0441 or Pro_0440 | -
rxn05735_c0: aldehyde dehydrogenase (aminoacetaldehyde, NAD) | H2O + NAD + Aminoacetaldehyde => NADH + Glycine + 2 H+ | cytosol | - | Pro_0374 | -
rxn12643_c0: aminopeptidase | H2O + Ala-Leu => L-Alanine + L-Leucine | cytosol | 3.4.13.18 | Pro_0475 or Pro_1413 | -
rxn05251_c0: FACOAL170(anteiso) | ATP + CoA + fa12 => PPi + AMP + fa12coa | cytosol | 6.2.1.3 | Pro_0399 | -
rxn12224_c0: 2-octaprenyl-6-methoxyphenol hydroxylase | O2 + 2-Octaprenyl-6-methoxyphenol => H2O + 2-Octaprenyl-6-methoxy-1,4-benzoquinone | cytosol | - | Pro_0906 | -
rxn13782_c0: Protein biosynthesis | => Protein biosynthesis | cytosol | - | Pro_1425 and Pro_1642 and Pro_0473 and Pro_1710 and Pro_0228 and Pro_1712 and Pro_1874 and Pro_1666 and Pro_1706 and Pro_1304 and Pro_1688 and Pro_1696 and Pro_0970 and Pro_1695 and Pro_0409 and Pro_0590 and Pro_1698 and Pro_0947 and Pro_1779 and Pro_1708 and Pro_1703 and Pro_1692 and Pro_1359 and Pro_1235 and Pro_0933 and Pro_1852 and Pro_1844 and Pro_1709 and Pro_0212 and Pro_0229 and Pro_0265 and Pro_1707 and Pro_0966 and Pro_1685 and Pro_0981 and Pro_1691 and Pro_1704 and Pro_1711 and Pro_1684 and Pro_0048 and Pro_1690 and Pro_1344 and Pro_1426 and Pro_1663 and Pro_0052 and Pro_1811 and Pro_1697 and Pro_0471 and Pro_0967 and Pro_1063 and Pro_1705 and Pro_1686 and Pro_0753 and Pro_1064 and Pro_1821 and Pro_1822 and Pro_0268 and Pro_0227 and Pro_1667 and Pro_1306 and Pro_1834 and Pro_1701 and Pro_1410 and Pro_0779 and Pro_0968 and Pro_1702 and Pro_0997 and Pro_0750 and Pro_1268 and Pro_0831 and Pro_1299 and Pro_0825 and Pro_1699 and Pro_1700 | -
rxn00137_c0: Adenosine 3',5'-bisphosphate 3'-phosphohydrolase | H2O + Adenosine 3-5-bisphosphate => Phosphate + AMP | cytosol | 3.1.3.7 | Pro_1308 | -
rxn00547_c0: ATP:D-fructose 6-phosphotransferase | ATP + D-Fructose <=> ADP + H+ + D-fructose-6-phosphate | cytosol | 2.7.1.1, 2.7.1.4 | Pro_1788 and Pro_0505 | -
rxn00559_c0: D-mannose-6-phosphate aldose-ketose-isomerase | D-mannose-6-phosphate <=> D-fructose-6-phosphate | cytosol | 5.3.1.8 | Pro_1765 | -
rxn00558_c0: D-glucose-6-phosphate aldose-ketose-isomerase | D-glucose-6-phosphate <=> D-fructose-6-phosphate | cytosol | 5.3.1.9 | Pro_0946 | -
rxn02187_c0: 2-Acetolactate methylmutase | ALCTT <=> 2-Oxo-3-hydroxyisovalerate | cytosol | 5.4.99.3 | Pro_1389 | -
rxn05460_c0: 3-Oxooctodecanoyl-ACP:malonyl-[acyl-carrier-protein] C-acyltransferase (decarboxylating) | hexadecanoyl-acp + Malonyl-acyl-carrierprotein- => CO2 + ACP + 3-Oxooctodecanoyl-ACP | cytosol | 2.3.1.0 | Pro_1769 and Pro_0158 | -
rxn05461_c0: 3-Hydroxyoctodecanoyl-ACP:NADP+ oxidoreductase | NADPH + H+ + 3-Oxooctodecanoyl-ACP <=> NADP + 3-Hydroxyoctodecanoyl-ACP | cytosol | 1.1.1.0 | Pro_0789 and Pro_0452 | -
rxn04132_c0: rxn04132 | H2O + 5-Hydroxyisourate => CO2 + H+ + (R)-Allantoin | cytosol | - | - | -
rxn05902_c0: sulphite reductase | 3 H2O + H2S + 3 Oxidizedferredoxin <=> 6 H+ + Sulfite + 3 Reducedferredoxin | cytosol | 1.8.7.1 | Pro_0830 | -
rxn05247_c0: FACOAL140(ISO) | ATP + CoA + fa1 => PPi + AMP + fa1coa | cytosol | 6.2.1.3 | Pro_0399 | -
rxn05445_c0: 4-methyl-trans-pent-2-enoyl-ACP:NAD+ oxidoreductase (A-specific) | NADH + H+ + 4-methyl-trans-pent-2-enoyl-ACP => NAD + 4-methyl-pentanoyl-ACP | cytosol | 1.3.1.0 | Pro_0314 | -
rxn05413_c0: 4-methyl-pentanoyl-ACP:malonyl-[acyl-carrier-protein] C-acyltransferase (decarboxylating) | Malonyl-acyl-carrierprotein- + 4-methyl-pentanoyl-ACP => CO2 + ACP + 6-methyl-3-oxo-heptanoyl-ACP | cytosol | 2.3.1.0 | Pro_1769 and Pro_0158 | -
rxn05414_c0: 6-methyl-3-oxo-heptanoyl-ACP:NADP+ oxidoreductase | NADPH + H+ + 6-methyl-3-oxo-heptanoyl-ACP <=> NADP + 6-methyl-3-hydroxy-heptanoyl-ACP | cytosol | 1.1.1.0 | Pro_0789 and Pro_0452 | -
rxn05449_c0: 12-methyl-trans-tridec-2-enoyl-ACP:NAD+ oxidoreductase (A-specific) | NADH + H+ + 12-methyl-trans-tridec-2-enoyl-ACP => NAD + 12-methyl-tridecanoyl-ACP | cytosol | 1.3.1.0 | Pro_0314 | -
rxn05429_c0: 12-methyl-tridecanoyl-ACP:malonyl-[acyl-carrier-protein] C-acyltransferase (decarboxylating) | Malonyl-acyl-carrierprotein- + 12-methyl-tridecanoyl-ACP => CO2 + ACP + 14-methyl-3-oxo-pentadecanoyl-ACP | cytosol | 2.3.1.0 | Pro_1769 and Pro_0158 | -
rxn05430_c0: 14-methyl-3-oxo-pentadecanoyl-ACP:NADP+ oxidoreductase | NADPH + H+ + 14-methyl-3-oxo-pentadecanoyl-ACP <=> NADP + 14-methyl-3-hydroxy-pentadecanoyl-ACP | cytosol | 1.1.1.0 | Pro_0789 and Pro_0452 | -
rxn10202_c0: glycerol-3-phosphate: acyl-coa acyltransferase (16:0) | H+ + Glycerol-3-phosphate + Palmitoyl-CoA => CoA + 1-hexadecanoyl-sn-glycerol 3-phosphate | cytosol | 2.3.1.15 | Pro_1408 and Pro_0157 | -
rxn10211_c0: palmitoyl-1-acylglycerol-3-phosphate O-acyltransferase | Palmitoyl-CoA + 1-hexadecanoyl-sn-glycerol 3-phosphate => CoA + 1,2-dihexadecanoyl-sn-glycerol 3-phosphate | cytosol | 2.3.1.51 | Pro_0160 | -
rxn03236_c0: 4a-hydroxytetrahydrobiopterin hydro-lyase | 4a-Hydroxytetrahydrobiopterin <=> H2O + Dihydrobiopterin | cytosol | 4.2.1.96 | Pro_0490 | -
rxn05252_c0: FACOAL170(ISO) | ATP + CoA + fa11 => PPi + AMP + fa11coa | cytosol | 6.2.1.3 | Pro_0399 | -
rxn05249_c0: FACOAL150(ISO) | ATP + CoA + fa3 => PPi + AMP + fa3coa | cytosol | 6.2.1.3 | Pro_0399 | -
rxn01241_c0: Dihydrolipoamide:NAD+ oxidoreductase | NAD + Dihydrolipoamide <=> NADH + H+ + Lipoamide | cytosol | 1.8.1.4 | Pro_1372 or Pro_1372 | -
rxn05447_c0: 8-methyl-trans-non-2-enoyl-ACP:NAD+ oxidoreductase (A-specific) | NADH + H+ + 8-methyl-trans-non-2-enoyl-ACP => NAD + 8-methyl-nonanoyl-ACP | cytosol | 1.3.1.0 | Pro_0314 | -
rxn05421_c0: 8-methyl-nonanoyl-ACP:malonyl-[acyl-carrier-protein] C-acyltransferase (decarboxylating) | Malonyl-acyl-carrierprotein- + 8-methyl-nonanoyl-ACP => CO2 + ACP + 10-methyl-3-oxo-undecanoyl-ACP | cytosol | 2.3.1.0 | Pro_1769 and Pro_0158 | -
rxn05422_c0: 10-methyl-3-oxo-undecanoyl-ACP:NADP+ oxidoreductase | NADPH + H+ + 10-methyl-3-oxo-undecanoyl-ACP <=> NADP + 10-methyl-3-hydroxy-undecanoyl-ACP | cytosol | 1.1.1.0 | Pro_0789 and Pro_0452 | -
rxn05740_c0: 1,4-alpha-glucan-branching enzyme | Phosphate + Glycogen <=> Glucose-1-phosphate + glycogen(n-1) | cytosol | - | Pro_1759 | -
rxn04133_c0: rxn04133 | H2O + 5-Hydroxyisourate => CO2 + H+ + Allantoin | cytosol | - | - | -
rxn00231_c0: Acetamide amidohydrolase | H2O + Acetamide => NH3 + Acetate | cytosol | 3.5.1.4 | Pro_1045 | -
rxn00950_c0: Cystathionine L-homocysteine-lyase (deaminating) | H2O + Cystathionine => NH3 + Pyruvate + Homocysteine | cytosol | 4.4.1.8 | Pro_0405 | -
rxn02185_c0: 2-Acetolactate pyruvate-lyase (carboxylating) | TPP + ALCTT <=> Pyruvate + 2-Hydroxyethyl-ThPP | cytosol | 2.2.1.6 | Pro_1251 and Pro_0526 | -
rxn03194_c0: (S)-2-Aceto-2-hydroxybutanoate pyruvate-lyase (carboxylating) | 2-Oxobutyrate + 2-Hydroxyethyl-ThPP <=> TPP + 2-Aceto-2-hydroxybutanoate | cytosol | 2.2.1.6 | Pro_1251 and Pro_0526 | -
rxn05464_c0: trans-Octodec-2-enoyl-ACP:NAD+ oxidoreductase (A-specific) | NADH + H+ + trans-Octodec-2-enoyl-ACP => NAD + Octodecanoyl-ACP | cytosol | 1.3.1.0 | Pro_0314 | -
rxn12239_c0: 4-hydroxy-benzyl-alcohol dehydrogenase | NAD + 4-Hydroxy-benzylalcohol => NADH + H+ + p-Hydroxybenzaldehyde | cytosol | - | - | -
rxn10336_c0: stearoyl-cardiolipin synthase | 2 Phosphatidylglycerol dioctadecanoyl => Glycerol + Stearoylcardiolipin (B. subtilis) | cytosol | - | - | -
rxn00125_c0: S-Adenosyl-L-methionine hydrolase | H+ + 5-Methylthioadenosine + L-Homoserine => H2O + S-Adenosyl-L-methionine | cytosol | 3.3.1.2 | - | -
rxn12225_c0: 2-octaprenylphenol hydroxylase | O2 + 2 2-Octaprenylphenol => 2 2-Octaprenyl-6-hydroxyphenol | cytosol | - | - | -
rxn07438_c0: peptide-methionine:thioredoxin-disulfide S-oxidoreductase | H2O + trdox + Peptide-L-methionine <=> trdrd + Peptide-L-methionine (R)-S-oxide | cytosol | 1.8.4.12 | Pro_0015 | -
rxn09296_c0: hydrogen peroxide reductase (thioredoxin) | H2O2 + trdrd => 2 H2O + trdox | cytosol | 1.11.1.- | Pro_1139 | -

Genes: Pro_0399, Pro_0314, Pro_1866, Pro_0159, Pro_1137, Pro_0751, Pro_0497, Pro_0005, Pro_1796, Pro_0151, Pro_1784, Pro_0567, Pro_0502, Pro_0071, Pro_0174, Pro_1818, Pro_0001, Pro_0432, Pro_1841, Pro_0335, Pro_0757, Pro_1769, Pro_0158, Pro_1042, Pro_0475, Pro_1413, Pro_1376, Pro_0874, Pro_1408, Pro_0157, Pro_1111, Pro_0208, Pro_0160, Pro_0789, Pro_0452, Pro_0180, Pro_1343, Pro_1008, Pro_0191, Pro_1771, Pro_0534, Pro_0859, Pro_0465, Pro_1354, Pro_1762, Pro_1863, Pro_1791, Pro_1647, Pro_1300, Pro_1640, Pro_0495, Pro_1689, Pro_0442, Pro_0441, Pro_0440, Pro_0374, Pro_0906, Pro_1425, Pro_1642, Pro_0473, Pro_1710, Pro_0228, Pro_1712, Pro_1874, Pro_1666, Pro_1706, Pro_1304, Pro_1688, Pro_1696, Pro_0970, Pro_1695, Pro_0409, Pro_0590, Pro_1698, Pro_0947, Pro_1779, Pro_1708, Pro_1703, Pro_1692, Pro_1359, Pro_1235, Pro_0933, Pro_1852, Pro_1844, Pro_1709, Pro_0212, Pro_0229, Pro_0265, Pro_1707, Pro_0966, Pro_1685, Pro_0981, Pro_1691, Pro_1704, Pro_1711, Pro_1684, Pro_0048, Pro_1690, Pro_1344, Pro_1426, Pro_1663, Pro_0052, Pro_1811, Pro_1697, Pro_0471, Pro_0967, Pro_1063, Pro_1705, Pro_1686, Pro_0753, Pro_1064, Pro_1821, Pro_1822, Pro_0268, Pro_0227, Pro_1667, Pro_1306, Pro_1834, Pro_1701, Pro_1410, Pro_0779, Pro_0968, Pro_1702, Pro_0997, Pro_0750, Pro_1268, Pro_0831, Pro_1299, Pro_0825, Pro_1699, Pro_1700, Pro_1308, Pro_1018, Pro_1788, Pro_0505, Pro_1522, Pro_1389, Pro_1765, Pro_0830, Pro_0015, Pro_0490, Pro_0946, Pro_1372, Pro_1251, Pro_0526, Pro_1759, Pro_0423, Pro_1045, Pro_1139, Pro_0405